Glycine and Serine Metabolism in Escherichia coli (genome 562.19131)
Subsystem of BiGGr 562_19131, a genome-scale metabolic model of Escherichia coli (genome 562.19131). It holds 18 reactions and 20 genes.
The model file names no subsystems; reactions are grouped by the subsystem or pathway that their identifiers have in BiGG, VMH, KEGG or MetaCyc, so a group may be only a fragment of its pathway.

1. L-threonine dehydrogenase, EC 1.1.1.103
   NAD(1-) + L-threonine zwitterion => L-2-amino-3-oxobutanoic acid + hydron + NADH(2-)  (cytosol)
   Genes: OLBINIAE_00098 or OLBINIAE_00126

2. glycine C-acetyltransferase, EC 2.3.1.29, 2.3.1.37
   acetyl-CoA(4-) + glycine <=> L-2-amino-3-oxobutanoic acid + coenzyme A(4-)  (cytosol)
   Genes: OLBINIAE_00097

3. (S)-alpha-hydroxyglutarate dehydrogenase, EC 1.1.1.272, 1.1.1.399, 1.1.1.
   (S)-2-hydroxyglutarate(2-) + NAD(1-) <=> 2-oxoglutarate(2-) + hydron + NADH(2-)  (cytosol)
   Genes: OLBINIAE_00942

4. (R)-alpha-hydroxyglutarate dehydrogenase
   NAD(1-) + (R)-2-hydroxyglutarate(2-) <=> 2-oxoglutarate(2-) + hydron + NADH(2-)  (cytosol)
   Genes: OLBINIAE_00942

5. L-serine dehydrogenase, EC 1.1.1.276
   NADP(3-) + L-serine <=> L-3-oxoalanine zwitterion + hydron + NADPH(4-)  (cytosol)
   Genes: OLBINIAE_02400

6. D-serine dehydrogenase
   NADP(3-) + D-serine <=> L-3-oxoalanine zwitterion + hydron + NADPH(4-)  (cytosol)
   Genes: OLBINIAE_02400

7. glycerate kinase, EC 2.7.1.165, 2.7.1.31
   ATP(4-) + D-glycerate => 2-phosphonato-D-glycerate(3-) + ADP(3-) + hydron  (cytosol)
   Genes: OLBINIAE_00622

8. phospho-L-serine phosphatase (periplasmic), EC 3.1.3.3
   H2O + O-phosphonato-L-serine(2-) => phosphate + L-serine  (periplasm)
   Genes: OLBINIAE_04720 or OLBINIAE_03774

9. sarcosine oxidase, EC 1.5.3.1
   H2O + dioxygen + sarcosine => formaldehyde + glycine + hydrogen peroxide  (cytosol)
   Genes: OLBINIAE_02969

10. glycine hydroxymethyltransferase, reversible, EC 2.1.2.1
   L-serine + (6S)-5,6,7,8-tetrahydrofolate(2-) <=> glycine + H2O + (6R)-5,10-methylenetetrahydrofolate(2-)  (cytosol)
   Genes: OLBINIAE_01324

11. 4-hydroxy-L-threonine aldolase
   4-hydroxy-L-threonine <=> (Z)-1,2-ethenediol + glycine  (cytosol)
   Genes: OLBINIAE_03177

12. N-methyltryptophan oxidase, EC 1.5.3.2
   3-(1H-indol-3-yl)-2-(methylamino)propanoic acid + H2O + dioxygen => formaldehyde + hydrogen peroxide + L-tryptophan zwitterion  (cytosol)
   Genes: OLBINIAE_02969

13. phosphoglycerate dehydrogenase, EC 1.1.1.95
   3-phosphonato-D-glycerate(3-) + NAD(1-) => 3-phosphonatooxypyruvate(3-) + hydron + NADH(2-)  (cytosol)
   Genes: OLBINIAE_00942

14. phosphoserine transaminase, EC 2.6.1.52
   3-phosphonatooxypyruvate(3-) + L-glutamate(1-) => 2-oxoglutarate(2-) + O-phosphonato-L-serine(2-)  (cytosol)
   Genes: OLBINIAE_03099

15. phosphoserine phosphatase (L-serine), EC 3.1.3.3
   H2O + O-phosphonato-L-serine(2-) => phosphate + L-serine  (cytosol)
   Genes: OLBINIAE_04208

16. L-serine deaminase, EC 4.3.1.15, 4.3.1.17, 4.3.1.19
   L-serine => ammonium + pyruvate  (cytosol)
   Genes: OLBINIAE_00632 or OLBINIAE_02107 or OLBINIAE_01073 or OLBINIAE_05077 or OLBINIAE_00627

17. D-serine deaminase, EC 4.3.1.18
   D-serine => ammonium + pyruvate  (cytosol)
   Genes: OLBINIAE_01502

18. S-2-hydroxyglutarate oxidase
   (S)-2-hydroxyglutarate(2-) + dioxygen => 2-oxoglutarate(2-) + hydrogen peroxide  (cytosol)
   Genes: OLBINIAE_01220